Tyrosine metabolism in Achromobacter xylosoxidans
Subsystem of Achromobacter xylosoxidans GCA_036527295.1 (cristalzucsd/Achromobacter_xylosoxidans), a genome-scale metabolic model of Achromobacter xylosoxidans. It holds 4 reactions and 4 genes.
The model file names no subsystems; reactions are grouped by the subsystem or pathway that their identifiers have in BiGG, VMH, KEGG or MetaCyc, so a group may be only a fragment of its pathway.

1. 4 Hydroxyphenylpyruvateoxygen oxidoreductase, EC 1.13.11.27
   3-(4-Hydroxyphenyl)pyruvate + O2 => CO2 + Homogentisate  (cytoplasm)
   Genes: G_MEE9937955__46__1

2. Homogentisateoxygen 1 2 oxidoreductase decyclizing, EC 1.13.11.5
   O2 + Homogentisate => H+ + 4 Maleylacetoacetate  (cytoplasm)
   Genes: G_MEE9942065__46__1 or G_MEE9942065__46__1

3. Maleylacetoacetate isomerase, EC 5.2.1.2
   4 Maleylacetoacetate => 4 Fumarylacetoacetate  (cytoplasm)
   Genes: G_MEE9938676__46__1

4. Fumarylacetoacetase, EC 3.7.1.2
   H2O + 4 Fumarylacetoacetate => H+ + Acetoacetate + Fumarate  (cytoplasm)
   Genes: G_MEE9942066__46__1